Glyoxylate Metabolism in an organism or community that the file does not name
Subsystem of SRR9220022.asm1 (Gibbons-Lab/2021_microbiome_course_data), a genome-scale metabolic model of an organism or community that the file does not name. It holds 5 reactions and 7 genes.
The model file names no subsystems; reactions are grouped by the subsystem or pathway that their identifiers have in BiGG, VMH, KEGG or MetaCyc, so a group may be only a fragment of its pathway.

reaction | equation | compartment | EC | gene rule | PMID
Dehydroglycine Hydratase | Dehydroglycine + H2O + H+ => Glyoxylate + Ammonium | cytosol | - | none (spontaneous) | -
Glyoxalate carboligase | 2 Glyoxylate + H+ => 2-Hydroxy-3-oxopropanoate + CO2 | cytosol | 4.1.1.47 | k141_675_36 | -
Glycolate dehydrogenase (NAD) | Glyoxylate + H+ + Nicotinamide adenine dinucleotide - reduced => Glycolate + Nicotinamide adenine dinucleotide | cytosol | 1.1.1.26, 1.1.1.29, 1.1.1.79 | k141_1377_24 or k141_1399_146 or k141_170_140 or k141_584_20 or k141_877_7 | -
Glycolate dehydrogenase (NADP) | Glyoxylate + H+ + Nicotinamide adenine dinucleotide phosphate - reduced => Glycolate + Nicotinamide adenine dinucleotide phosphate | cytosol | 1.1.1.79 | k141_1377_24 or k141_1399_146 or k141_170_140 or k141_584_20 | -
Glycerate kinase | ATP + (R)-Glycerate => 3-Phospho-D-glycerate + ADP + H+ | cytosol | 2.7.1.31 | k141_512_54 | -

Genes: k141_675_36, k141_512_54, k141_1377_24, k141_1399_146, k141_170_140, k141_584_20, k141_877_7